One subsystem of AGORA2 Acinetobacter baumannii UMB001, a genome-scale metabolic model of Acinetobacter baumannii UMB001, version 2.01: 15 reactions and 8 genes.

1. 8-amino-7-oxononanoate synthase, EC 2.3.1.47
   L-alanine + H+ + Pimeloyl-CoA <=> 8-Amino-7-oxononanoate + CO2 + CoA  (cytosol)

2. adenosylmethionine-8-amino-7-oxononanoate transaminase, EC 2.6.1.62
   8-Amino-7-oxononanoate + S-Adenosyl-L-methionine <=> S-Adenosyl-4-methylthio-2-oxobutanoate + 7,8-Diaminononanoate  (cytosol)
   Genes: 933263.3.330.peg

3. dethiobiotin synthase, EC 6.3.3.3
   ATP + CO2 + 7,8-Diaminononanoate => ADP + Dethiobiotin + 3 H+ + phosphate  (cytosol)
   Genes: 933263.3.333.peg

4. Biotin synthase, EC 2.8.1.6
   S-Adenosyl-L-methionine + Dethiobiotin + Sulfur => Biotin + 5-Deoxyadenosine + H+ + L-methionine  (cytosol)
   Genes: 933263.3.3589.peg

5. biotin-carboxyl-carrier-protein:carbon-dioxide ligase (ADP-forming)
   Holocarboxylase (biotin covalent bound to Lys residue of apoC) + ATP + Bicarbonate => ADP + Carboxybiotin-carboxyl-carrier protein + H+ + phosphate  (cytosol)
   Genes: unknown genes and (UMB001_RS0109300 or UMB001_RS0109650) and (UMB001_RS0109650 or UMB001_RS0109305)

6. Malonyl-CoA methyltransferase BioC, EC 2.1.1.197
   S-Adenosyl-L-methionine + Malonyl-CoA => S-Adenosyl-L-homocysteine + Malonyl-CoA methyl ester  (cytosol)

7. Malonyl-CoA condensation catalyzed by FabH
   H+ + Malonyl-[acyl-carrier protein] + Malonyl-CoA methyl ester => 3-ketoglutaryl-ACP methyl ester + CO2 + CoA  (cytosol)

8. 3-ketoacyl-ACP-reductase (FabG)
   3-ketoglutaryl-ACP methyl ester + H+ + NADPH => 3-hydroxyglutaryl-ACP methyl ester + NADP+  (cytosol)

9. 3-hydroxyacyl-ACP-dehydratase (FabZ)
   3-hydroxyglutaryl-ACP methyl ester => Enoylglutaryl-ACP methyl ester + H2O  (cytosol)

10. Enoyl-ACP-reductase (FabI)
   Enoylglutaryl-ACP methyl ester + H+ + NADPH => Glutaryl-ACP methyl ester + NADP+  (cytosol)

11. Glutaryl-ACP condensation catalyzed by FabB or FabF
   Glutaryl-ACP methyl ester + H+ + Malonyl-[acyl-carrier protein] => 3-ketopimeloyl-ACP methyl ester + acyl carrier protein + CO2  (cytosol)

12. 3-ketoacyl-ACP-reductase (FabG)
   3-ketopimeloyl-ACP methyl ester + H+ + NADPH => 3-hydroxypimeloyl-ACP methyl ester + NADP+  (cytosol)

13. 3-hydroxyacyl-ACP-dehydratase (FabZ)
   3-hydroxypimeloyl-ACP methyl ester => Enoylpimeloyl-ACP methyl ester + H2O  (cytosol)

14. Enoyl-ACP-reductase (FabI)
   Enoylpimeloyl-ACP methyl ester + H+ + NADPH => NADP+ + Pimeloyl-ACP methyl ester  (cytosol)

15. Cleavage of ester from pimeloyl-ACP methyl ester (BioH), EC 3.1.1.85
   H2O + Pimeloyl-ACP methyl ester => H+ + methanol + Pimeloyl-ACP  (cytosol)
   Genes: 933263.3.2713_5.peg or 933263.3.329_5.peg

Subsystem: Biotin metabolism